One subsystem of AGORA2 Escherichia coli CUMT8, a genome-scale metabolic model of Escherichia coli CUMT8, version 2.01: 1150 reactions (part 3 of 6).

- cerivastatin-M1-glucuronide [extracellular space] <-> cerivastatin-M1-glucuronide [periplasm]. cerivastatin-M1-glucuronide diffusion extracellular to periplasm, no gene assigned.
- cerivastatin-M1-glucuronide [periplasm] + H+ [periplasm] -> cerivastatin-M1-glucuronide [cytosol] + H+ [cytosol]. Glucuronate transport in via proton symport cerivastatin-M1-glucuronide, periplasmatic, no gene assigned.
- cerivastatin-M23-glucuronide [extracellular space] <-> cerivastatin-M23-glucuronide [periplasm]. cerivastatin-M23-glucuronide diffusion extracellular to periplasm, no gene assigned.
- cerivastatin-M23-glucuronide [periplasm] + H+ [periplasm] -> cerivastatin-M23-glucuronide [cytosol] + H+ [cytosol]. Glucuronate transport in via proton symport cerivastatin-M23-glucuronide, periplasmatic, no gene assigned.
- Cyanate [extracellular space] <-> Cyanate [periplasm]. Cyanate diffusion extracellular to periplasm, no gene assigned.
- Cyanate [periplasm] + H+ [periplasm] -> Cyanate [cytosol] + H+ [cytosol]. Cyanate transport via proton symport, periplasmatic, no gene assigned.
- Cytidine [extracellular space] <-> Cytidine [periplasm]. Cytidine diffusion extracellular to periplasm, no gene assigned.
- Cytidine [periplasm] + H+ [periplasm] -> Cytidine [cytosol] + H+ [cytosol]. cytidine transport in via proton symport, periplasmatic, no gene assigned.
- Cytidine [periplasm] + Sodium [periplasm] -> Cytidine [cytosol] + Sodium [cytosol]. Cytidine Transport in via Sodium Symport, periplasmatic, no gene assigned.
- Clonazepam [extracellular space] <-> Clonazepam [periplasm]. Clonazepam diffusion extracellular to periplasm, no gene assigned.
- Deaminated Amiodarone Glucuronide (M14) [extracellular space] <-> Deaminated Amiodarone Glucuronide (M14) [periplasm]. Deaminated Amiodarone Glucuronide (M14) diffusion extracellular to periplasm, no gene assigned.
- Deaminated Amiodarone Glucuronide (M14) [periplasm] + H+ [periplasm] -> Deaminated Amiodarone Glucuronide (M14) [cytosol] + H+ [cytosol]. Glucuronate transport in via proton symport Deaminated Amiodarone Glucuronide (M14), periplasmatic, no gene assigned.
- Deaminated Amiodarone (M5) [cytosol] -> Deaminated Amiodarone (M5) [periplasm]. beta-glucuronidase reaction product export Deaminated Amiodarone (M5), periplasmatic, no gene assigned.
- Deaminated Amiodarone (M5) [extracellular space] <-> Deaminated Amiodarone (M5) [periplasm]. Deaminated Amiodarone (M5) diffusion extracellular to periplasm, no gene assigned.
- 2-deoxyadenosine [extracellular space] <-> 2-deoxyadenosine [periplasm]. 2-deoxyadenosine diffusion extracellular to periplasm, no gene assigned.
- 2-deoxyadenosine [periplasm] + H+ [periplasm] <-> 2-deoxyadenosine [cytosol] + H+ [cytosol]. deoxyadenosine transport in via proton symport reversible, periplasmatic, no gene assigned.
- Diclofenac Acyl Glucuronide [extracellular space] <-> Diclofenac Acyl Glucuronide [periplasm]. Diclofenac Acyl Glucuronide diffusion extracellular to periplasm, no gene assigned.
- Diclofenac Acyl Glucuronide [periplasm] + H+ [periplasm] -> Diclofenac Acyl Glucuronide [cytosol] + H+ [cytosol]. Glucuronate transport in via proton symport Diclofenac Acyl Glucuronide, periplasmatic, no gene assigned.
- Diclofenac [cytosol] -> Diclofenac [periplasm]. beta-glucuronidase reaction product export Diclofenac, periplasmatic, no gene assigned.
- Diclofenac [extracellular space] <-> Diclofenac [periplasm]. Diclofenac diffusion extracellular to periplasm, no gene assigned.
- deoxycholic acid [extracellular space] <-> deoxycholic acid [periplasm]. deoxycholic acid diffusion extracellular to periplasm, no gene assigned.
- Deoxycytidine [extracellular space] <-> Deoxycytidine [periplasm]. Deoxycytidine diffusion extracellular to periplasm, no gene assigned.
- Deoxycytidine [periplasm] + H+ [periplasm] <-> Deoxycytidine [cytosol] + H+ [cytosol]. deoxycytidine transport in via proton symport reversible, periplasmatic, no gene assigned.
- Di-N-Desethylamiodarone Glucuronide Conjugate (DDEA_Glc) [extracellular space] <-> Di-N-Desethylamiodarone Glucuronide Conjugate (DDEA_Glc) [periplasm]. Di-N-Desethylamiodarone Glucuronide Conjugate (DDEA_Glc)  diffusion extracellular to periplasm, no gene assigned.
- Di-N-Desethylamiodarone Glucuronide Conjugate (DDEA_Glc) [periplasm] + H+ [periplasm] -> Di-N-Desethylamiodarone Glucuronide Conjugate (DDEA_Glc) [cytosol] + H+ [cytosol]. Glucuronate transport in via proton symport Di-N-Desethylamiodarone Glucuronide Conjugate (DDEA_Glc), periplasmatic, no gene assigned.
- Di-N-Desethylamiodarone (DDEA) [cytosol] -> Di-N-Desethylamiodarone (DDEA) [periplasm]. beta-glucuronidase reaction product export Di-N-Desethylamiodarone (DDEA), periplasmatic, no gene assigned.
- Di-N-Desethylamiodarone (DDEA) [extracellular space] <-> Di-N-Desethylamiodarone (DDEA) [periplasm]. Di-N-Desethylamiodarone (DDEA)  diffusion extracellular to periplasm, no gene assigned.
- Desmethylastemozole Glucuronide [extracellular space] <-> Desmethylastemozole Glucuronide [periplasm]. Desmethylastemozole Glucuronide diffusion extracellular to periplasm, no gene assigned.
- Desmethylastemozole Glucuronide [periplasm] + H+ [periplasm] -> Desmethylastemozole Glucuronide [cytosol] + H+ [cytosol]. Glucuronate transport in via proton symport Desmethylastemozole Glucuronide, periplasmatic, no gene assigned.
- Desmethylastemizole [cytosol] -> Desmethylastemizole [periplasm]. beta-glucuronidase reaction product export Desmethylastemizole, periplasmatic, no gene assigned.
- Desmethylastemizole [extracellular space] <-> Desmethylastemizole [periplasm]. Desmethylastemizole diffusion extracellular to periplasm, no gene assigned.
- Gemcitabine [extracellular space] <-> Gemcitabine [periplasm]. Gemcitabine diffusion extracellular to periplasm, no gene assigned.
- Gemcitabine + H2O + H+ -> 2,2-Difluorodeoxyuridine + Ammonium in the periplasm. Cytidine Deaminase (Gemcitabine), periplasmatic, no gene assigned.
- 2,2-Difluorodeoxyuridine [extracellular space] <-> 2,2-Difluorodeoxyuridine [periplasm]. 2,2-Difluorodeoxyuridine diffusion extracellular to periplasm, no gene assigned.
- glycochenodeoxycholate [extracellular space] <-> glycochenodeoxycholate [periplasm]. glycochenodeoxycholate diffusion extracellular to periplasm, no gene assigned.
- Deoxyguanosine [extracellular space] <-> Deoxyguanosine [periplasm]. Deoxyguanosine diffusion extracellular to periplasm, no gene assigned.
- Deoxyguanosine [periplasm] + H+ [periplasm] -> Deoxyguanosine [cytosol] + H+ [cytosol]. deoxyguanosine transport in via proton symport, periplasmatic, no gene assigned.
- 5,6-Dihydro-5-fluorouracil [extracellular space] <-> 5,6-Dihydro-5-fluorouracil [periplasm]. 5,6-Dihydro-5-fluorouracil diffusion extracellular to periplasm, no gene assigned.
- 5,6-Dihydro-5-fluorouracil [periplasm] <-> 5,6-Dihydro-5-fluorouracil [cytosol]. 5,6-Dihydro 5-Fluoro Uracil Transport via Faciliated Diffusion, periplasmatic, no gene assigned.
- 2,3-dihydroxicinnamic acid [extracellular space] <-> 2,3-dihydroxicinnamic acid [periplasm]. 2,3-dihydroxicinnamic acid diffusion extracellular to periplasm, no gene assigned.
- 2,3-dihydroxicinnamic acid [periplasm] + H+ [periplasm] <-> 2,3-dihydroxicinnamic acid [cytosol] + H+ [cytosol]. 2,3-dihydroxicinnamic acid transport in via proton symport reversible, periplasmatic, no gene assigned.
- 3-(2,3-Dihydroxyphenyl)propanoate [extracellular space] <-> 3-(2,3-Dihydroxyphenyl)propanoate [periplasm]. 3-(2,3-Dihydroxyphenyl)propanoate diffusion extracellular to periplasm, no gene assigned.
- 3-(2,3-Dihydroxyphenyl)propanoate [periplasm] + H+ [periplasm] <-> 3-(2,3-Dihydroxyphenyl)propanoate [cytosol] + H+ [cytosol]. 3-(2,3-Dihydroxyphenyl)propanoate transport in via proton symport reversible, periplasmatic, no gene assigned.
- Digoxin 16-Glucuronide [extracellular space] <-> Digoxin 16-Glucuronide [periplasm]. Digoxin 16-Glucuronide diffusion extracellular to periplasm, no gene assigned.
- Digoxin 16-Glucuronide [periplasm] + H+ [periplasm] -> Digoxin 16-Glucuronide [cytosol] + H+ [cytosol]. Glucuronate transport in via proton symport Digoxin 16-Glucuronide, periplasmatic, no gene assigned.
- Digoxin [cytosol] -> Digoxin [periplasm]. beta-glucuronidase reaction product export Digoxin, periplasmatic, no gene assigned.
- Digoxin [extracellular space] <-> Digoxin [periplasm]. Digoxin diffusion extracellular to periplasm, no gene assigned.
- Deoxyinosine [extracellular space] <-> Deoxyinosine [periplasm]. Deoxyinosine diffusion extracellular to periplasm, no gene assigned.
- Deoxyinosine [periplasm] + H+ [periplasm] -> Deoxyinosine [cytosol] + H+ [cytosol]. deoxyinosine transport in via proton symport, periplasmatic, no gene assigned.
- Deleobuvir Glucuronide [extracellular space] <-> Deleobuvir Glucuronide [periplasm]. Deleobuvir Glucuronide diffusion extracellular to periplasm, no gene assigned.
- Deleobuvir Glucuronide [periplasm] + H+ [periplasm] -> Deleobuvir Glucuronide [cytosol] + H+ [cytosol]. Glucuronate transport in via proton symport Deleobuvir Glucuronide, periplasmatic, no gene assigned.
- Deleobuvir [cytosol] -> Deleobuvir [periplasm]. beta-glucuronidase reaction product export Deleobuvir, periplasmatic, no gene assigned.
- Deleobuvir [extracellular space] <-> Deleobuvir [periplasm]. Deleobuvir diffusion extracellular to periplasm, no gene assigned.
- Dimethylamine [extracellular space] <-> Dimethylamine [periplasm]. Dimethylamine diffusion extracellular to periplasm, no gene assigned.
- Dimethylamine [periplasm] + H+ [periplasm] <-> Dimethylamine [cytosol] + H+ [cytosol]. Dimethylamine transport via proton symport, reversible, periplasmatic, no gene assigned.
- Dimethyl sulfoxide [extracellular space] <-> Dimethyl sulfoxide [periplasm]. Dimethyl sulfoxide diffusion extracellular to periplasm, no gene assigned.
- Dimethyl sulfide [extracellular space] <-> Dimethyl sulfide [periplasm]. Dimethyl sulfide diffusion extracellular to periplasm, no gene assigned.
- 5-O-Desmethyl Donepezil [cytosol] -> 5-O-Desmethyl Donepezil [periplasm]. beta-glucuronidase reaction product export 5-O-Desmethyl Donepezil, periplasmatic, no gene assigned.
- 5-O-Desmethyl Donepezil [extracellular space] <-> 5-O-Desmethyl Donepezil [periplasm]. 5-O-Desmethyl Donepezil diffusion extracellular to periplasm, no gene assigned.
- 6-O-Desmethyldonepezil [cytosol] -> 6-O-Desmethyldonepezil [periplasm]. beta-glucuronidase reaction product export 6-O-Desmethyldonepezil, periplasmatic, no gene assigned.
- 6-O-Desmethyldonepezil [extracellular space] <-> 6-O-Desmethyldonepezil [periplasm]. 6-O-Desmethyldonepezil diffusion extracellular to periplasm, no gene assigned.
- Donepezil Metabolite M11 [extracellular space] <-> Donepezil Metabolite M11 [periplasm]. Donepezil Metabolite M11 diffusion extracellular to periplasm, no gene assigned.
- Donepezil Metabolite M11 [periplasm] + H+ [periplasm] -> Donepezil Metabolite M11 [cytosol] + H+ [cytosol]. Glucuronate transport in via proton symport Donepezil Metabolite M11, periplasmatic, no gene assigned.
- Donepezil Metabolite M12 [extracellular space] <-> Donepezil Metabolite M12 [periplasm]. Donepezil Metabolite M12 diffusion extracellular to periplasm, no gene assigned.
- Donepezil Metabolite M12 [periplasm] + H+ [periplasm] -> Donepezil Metabolite M12 [cytosol] + H+ [cytosol]. Glucuronate transport in via proton symport Donepezil Metabolite M12, periplasmatic, no gene assigned.
- Donepezil Metabolite M13 [extracellular space] <-> Donepezil Metabolite M13 [periplasm]. Donepezil Metabolite M13 diffusion extracellular to periplasm, no gene assigned.
- Donepezil Metabolite M13 [periplasm] + H+ [periplasm] -> Donepezil Metabolite M13 [cytosol] + H+ [cytosol]. Glucuronate transport in via proton symport Donepezil Metabolite M13, periplasmatic, no gene assigned.
- Donepezil Metabolite M14 [extracellular space] <-> Donepezil Metabolite M14 [periplasm]. Donepezil Metabolite M14 diffusion extracellular to periplasm, no gene assigned.
- Donepezil Metabolite M14 [periplasm] + H+ [periplasm] -> Donepezil Metabolite M14 [cytosol] + H+ [cytosol]. Glucuronate transport in via proton symport Donepezil Metabolite M14, periplasmatic, no gene assigned.
- Donepezil Metabolite M9 [cytosol] -> Donepezil Metabolite M9 [periplasm]. beta-glucuronidase reaction product export Donepezil Metabolite M9, periplasmatic, no gene assigned.
- Donepezil Metabolite M9 [extracellular space] <-> Donepezil Metabolite M9 [periplasm]. Donepezil Metabolite M9 diffusion extracellular to periplasm, no gene assigned.
- Etravarine Dihydroxylated Glucuronide [extracellular space] <-> Etravarine Dihydroxylated Glucuronide [periplasm]. Etravarine Dihydroxylated Glucuronide diffusion extracellular to periplasm, no gene assigned.
- Etravarine Dihydroxylated Glucuronide [periplasm] + H+ [periplasm] -> Etravarine Dihydroxylated Glucuronide [cytosol] + H+ [cytosol]. Glucuronate transport in via proton symport Etravarine Dihydroxylated Glucuronide, periplasmatic, no gene assigned.
- Etravarine Dihydroxylated (M4, M5, M6) [cytosol] -> Etravarine Dihydroxylated (M4, M5, M6) [periplasm]. beta-glucuronidase reaction product export Etravarine Dihydroxylated (M4  M5  M6), periplasmatic, no gene assigned.
- Etravarine Dihydroxylated (M4, M5, M6) [extracellular space] <-> Etravarine Dihydroxylated (M4, M5, M6) [periplasm]. Etravarine Dihydroxylated (M4, M5, M6) diffusion extracellular to periplasm, no gene assigned.
- Dihydroxyvoriconazole Glucuronide [extracellular space] <-> Dihydroxyvoriconazole Glucuronide [periplasm]. Dihydroxyvoriconazole Glucuronide diffusion extracellular to periplasm, no gene assigned.
- Dihydroxyvoriconazole Glucuronide [periplasm] + H+ [periplasm] -> Dihydroxyvoriconazole Glucuronide [cytosol] + H+ [cytosol]. Glucuronate transport in via proton symport Dihydroxyvoriconazole Glucuronide, periplasmatic, no gene assigned.
- Dihydroxyvoriconazole [cytosol] -> Dihydroxyvoriconazole [periplasm]. beta-glucuronidase reaction product export Dihydroxyvoriconazole, periplasmatic, no gene assigned.
- Dihydroxyvoriconazole [extracellular space] <-> Dihydroxyvoriconazole [periplasm]. Dihydroxyvoriconazole diffusion extracellular to periplasm, no gene assigned.
- 2-deoxy-D-ribose [extracellular space] <-> 2-deoxy-D-ribose [periplasm]. 2-deoxy-D-ribose diffusion extracellular to periplasm, no gene assigned.
- ATP [cytosol] + 2-deoxy-D-ribose [periplasm] + H2O [cytosol] -> ADP [cytosol] + 2-deoxy-D-ribose [cytosol] + H+ [cytosol] + phosphate [cytosol]. Deoxyribose transport via ABC system, periplasmatic, no gene assigned.
- Deoxyuridine [extracellular space] <-> Deoxyuridine [periplasm]. Deoxyuridine diffusion extracellular to periplasm, no gene assigned.
- Deoxyuridine [periplasm] + H+ [periplasm] -> Deoxyuridine [cytosol] + H+ [cytosol]. deoxyuridine transport in via proton symport, periplasmatic, no gene assigned.
- Dextrorphan O-Glucuronide [extracellular space] <-> Dextrorphan O-Glucuronide [periplasm]. Dextrorphan O-Glucuronide diffusion extracellular to periplasm, no gene assigned.
- Dextrorphan O-Glucuronide [periplasm] + H+ [periplasm] -> Dextrorphan O-Glucuronide [cytosol] + H+ [cytosol]. Glucuronate transport in via proton symport Dextrorphan O-Glucuronide, periplasmatic, no gene assigned.
- Dextrorphan [cytosol] -> Dextrorphan [periplasm]. beta-glucuronidase reaction product export Dextrorphan, periplasmatic, no gene assigned.
- Dextrorphan [extracellular space] <-> Dextrorphan [periplasm]. Dextrorphan diffusion extracellular to periplasm, no gene assigned.
- Efavirenz Glucuronide [extracellular space] <-> Efavirenz Glucuronide [periplasm]. Efavirenz Glucuronide diffusion extracellular to periplasm, no gene assigned.
- Efavirenz Glucuronide [periplasm] + H+ [periplasm] -> Efavirenz Glucuronide [cytosol] + H+ [cytosol]. Glucuronate transport in via proton symport Efavirenz Glucuronide, periplasmatic, no gene assigned.
- Efavirenz [cytosol] -> Efavirenz [periplasm]. beta-glucuronidase reaction product export Efavirenz, periplasmatic, no gene assigned.
- Efavirenz [extracellular space] <-> Efavirenz [periplasm]. Efavirenz diffusion extracellular to periplasm, no gene assigned.
- Eltrombopag Glucuronide (M2) [extracellular space] <-> Eltrombopag Glucuronide (M2) [periplasm]. Eltrombopag Glucuronide (M2) diffusion extracellular to periplasm, no gene assigned.
- Eltrombopag Glucuronide (M2) [periplasm] + H+ [periplasm] -> Eltrombopag Glucuronide (M2) [cytosol] + H+ [cytosol]. Glucuronate transport in via proton symport Eltrombopag Glucuronide (M2), periplasmatic, no gene assigned.
- Eltrombopag M3 (Glucuronide Conjugate) [extracellular space] <-> Eltrombopag M3 (Glucuronide Conjugate) [periplasm]. Eltrombopag M3 (Glucuronide Conjugate) diffusion extracellular to periplasm, no gene assigned.
- Eltrombopag M3 (Glucuronide Conjugate) [periplasm] + H+ [periplasm] -> Eltrombopag M3 (Glucuronide Conjugate) [cytosol] + H+ [cytosol]. Glucuronate transport in via proton symport Eltrombopag M3 (Glucuronide Conjugate), periplasmatic, no gene assigned.
- Eltrombopag M4 (Glucuronide Conjugate) [extracellular space] <-> Eltrombopag M4 (Glucuronide Conjugate) [periplasm]. Eltrombopag M4 (Glucuronide Conjugate) diffusion extracellular to periplasm, no gene assigned.
- Eltrombopag M4 (Glucuronide Conjugate) [periplasm] + H+ [periplasm] -> Eltrombopag M4 (Glucuronide Conjugate) [cytosol] + H+ [cytosol]. Glucuronate transport in via proton symport Eltrombopag M4 (Glucuronide Conjugate), periplasmatic, no gene assigned.
- Eltrombopag [cytosol] -> Eltrombopag [periplasm]. beta-glucuronidase reaction product export Eltrombopag, periplasmatic, no gene assigned.
- Eltrombopag [extracellular space] <-> Eltrombopag [periplasm]. Eltrombopag diffusion extracellular to periplasm, no gene assigned.
- 17beta-estradiol 3-glucosiduronic acid [extracellular space] <-> 17beta-estradiol 3-glucosiduronic acid [periplasm]. 17beta-estradiol 3-glucosiduronic acid diffusion extracellular to periplasm, no gene assigned.
- 17beta-estradiol 3-glucosiduronic acid [periplasm] + H+ [periplasm] -> 17beta-estradiol 3-glucosiduronic acid [cytosol] + H+ [cytosol]. Glucuronate transport in via proton symport estradiol-17-glucuronide, periplasmatic, no gene assigned.
- Estradiol c [cytosol] -> Estradiol c [periplasm]. beta-glucuronidase reaction product export estradiol, periplasmatic, no gene assigned.
- Estradiol c [extracellular space] <-> Estradiol c [periplasm]. estradiol diffusion extracellular to periplasm, no gene assigned.
- 16-Glucuronide-estriol [extracellular space] <-> 16-Glucuronide-estriol [periplasm]. 16-Glucuronide-estriol diffusion extracellular to periplasm, no gene assigned.
- 16-Glucuronide-estriol [periplasm] + H+ [periplasm] -> 16-Glucuronide-estriol [cytosol] + H+ [cytosol]. Glucuronate transport in via proton symport estriol-16-glucuronide, periplasmatic, no gene assigned.
- Estriol c [cytosol] -> Estriol c [periplasm]. beta-glucuronidase reaction product export estriol, periplasmatic, no gene assigned.
- Estriol c [extracellular space] <-> Estriol c [periplasm]. estriol diffusion extracellular to periplasm, no gene assigned.
- estrone 3-glucosiduronic acid [extracellular space] <-> estrone 3-glucosiduronic acid [periplasm]. estrone 3-glucosiduronic acid diffusion extracellular to periplasm, no gene assigned.
- estrone 3-glucosiduronic acid [periplasm] + H+ [periplasm] -> estrone 3-glucosiduronic acid [cytosol] + H+ [cytosol]. Glucuronate transport in via proton symport Estrone-3-glucuronide, periplasmatic, no gene assigned.
- Estrone cytosol [extracellular space] <-> Estrone cytosol [periplasm]. estrone diffusion extracellular to periplasm, no gene assigned.
- Estrone cytosol [cytosol] -> Estrone cytosol [periplasm]. beta-glucuronidase reaction product export estrone, periplasmatic, no gene assigned.
- Ethanolamine [extracellular space] <-> Ethanolamine [periplasm]. etha[c] diffusion extracellular to periplasm, no gene assigned.
- Ethanolamine [periplasm] + H+ [periplasm] -> Ethanolamine [cytosol] + H+ [cytosol]. Ethanolamine transport in via proton symport, periplasmatic, no gene assigned.
- ethanesulfonate [extracellular space] <-> ethanesulfonate [periplasm]. ethanesulfonate diffusion extracellular to periplasm, no gene assigned.
- ATP [cytosol] + ethanesulfonate [periplasm] + H2O [cytosol] -> ADP [cytosol] + ethanesulfonate [cytosol] + H+ [cytosol] + phosphate [cytosol]. ethanesulfonate transport via ABC system, periplasmatic, no gene assigned.
- Ethanol [extracellular space] <-> Ethanol [periplasm]. ethanol diffusion extracellular to periplasm, no gene assigned.
- Ethanol [periplasm] + H+ [periplasm] <-> Ethanol [cytosol] + H+ [cytosol]. ethanol reversible transport via proton symport, periplasmatic, no gene assigned.
- Ezetimibe Glucuronide [extracellular space] <-> Ezetimibe Glucuronide [periplasm]. Ezetimibe Glucuronide diffusion extracellular to periplasm, no gene assigned.
- Ezetimibe Glucuronide [periplasm] + H+ [periplasm] -> Ezetimibe Glucuronide [cytosol] + H+ [cytosol]. Glucuronate transport in via proton symport Ezetimibe Glucuronide, periplasmatic, no gene assigned.
- Ezetimibe [cytosol] -> Ezetimibe [periplasm]. beta-glucuronidase reaction product export Ezetimibe, periplasmatic, no gene assigned.
- Ezetimibe [extracellular space] <-> Ezetimibe [periplasm]. Ezetimibe diffusion extracellular to periplasm, no gene assigned.
- formaldehyde [extracellular space] <-> formaldehyde [periplasm]. formaldehyde diffusion extracellular to periplasm, no gene assigned.
- formaldehyde [periplasm] <-> formaldehyde [cytosol]. Free Diffusion, periplasmatic, no gene assigned.
- 5-Fluorocytosine [extracellular space] <-> 5-Fluorocytosine [periplasm]. 5-Fluorocytosine diffusion extracellular to periplasm, no gene assigned.
- 5-Fluorocytosine [periplasm] <-> 5-Fluorocytosine [cytosol]. 5-fluorocytosine transport via Faciliated Diffusion, periplasmatic, no gene assigned.
- Fe2+ [extracellular space] <-> Fe2+ [periplasm]. Fe2+ diffusion extracellular to periplasm, no gene assigned.
- ATP [cytosol] + Fe2+ [periplasm] + H2O [cytosol] -> ADP [cytosol] + Fe2+ [cytosol] + H+ [cytosol] + phosphate [cytosol]. iron (II) transport via ABC system, periplasmatic, no gene assigned.
- Fe3+ [extracellular space] <-> Fe3+ [periplasm]. Fe3+ diffusion extracellular to periplasm, no gene assigned.
- ATP [cytosol] + Fe3+ [periplasm] + H2O [cytosol] -> ADP [cytosol] + Fe3+ [cytosol] + H+ [cytosol] + phosphate [cytosol]. iron (III) transport via ABC system, periplasmatic (EC 3.6.3.30), no gene assigned.
- Fe3+ [periplasm] -> Fe3+ [cytosol]. iron III transport, periplasmatic, no gene assigned.
- Ferrichrome [extracellular space] <-> Ferrichrome [periplasm]. Ferrichrome diffusion extracellular to periplasm, no gene assigned.
- ATP [cytosol] + Ferrichrome [periplasm] + H2O [cytosol] -> ADP [cytosol] + Ferrichrome [cytosol] + H+ [cytosol] + phosphate [cytosol]. Ferrichrome transport via ABC module, periplasmatic (EC 3.6.3.34), no gene assigned.
- Folate [cytosol] -> Folate [periplasm]. Folate secretion, periplasmatic, no gene assigned.
- Folate [extracellular space] <-> Folate [periplasm]. Folate diffusion extracellular to periplasm, no gene assigned.
- Formate [extracellular space] <-> Formate [periplasm]. Formate diffusion extracellular to periplasm, no gene assigned.
- Formate [periplasm] + H+ [periplasm] <-> Formate [cytosol] + H+ [cytosol]. formate transport in via proton symport, periplasmatic, no gene assigned.
- D-Fructuronate [extracellular space] <-> D-Fructuronate [periplasm]. D-Fructuronate diffusion extracellular to periplasm, no gene assigned.
- D-Fructuronate [periplasm] + H+ [periplasm] <-> D-Fructuronate [cytosol] + H+ [cytosol]. D-fructuronate transport via proton symport, reversible, periplasmatic, no gene assigned.
- D-Fructose [extracellular space] <-> D-Fructose [periplasm]. D-Fructose diffusion extracellular to periplasm, no gene assigned.
- D-Fructose [periplasm] + Phosphoenolpyruvate [cytosol] -> D-Fructose 1-phosphate [cytosol] + Pyruvate [cytosol]. D-fructose transport via PEP:Pyr PTS, periplasmatic, no gene assigned.
- L-Fucose 1-phosphate [extracellular space] <-> L-Fucose 1-phosphate [periplasm]. L-Fucose 1-phosphate diffusion extracellular to periplasm, no gene assigned.
- L-Fucose 1-phosphate [periplasm] + 2 phosphate [cytosol] <-> L-Fucose 1-phosphate [cytosol] + 2 phosphate [periplasm]. Fucose 1-phosphate transport via phosphate antiport, periplasmatic, no gene assigned.
- Fumarate [extracellular space] <-> Fumarate [periplasm]. Fumarate diffusion extracellular to periplasm, no gene assigned.
- Fumarate [periplasm] + 2 H+ [periplasm] -> Fumarate [cytosol] + 2 H+ [cytosol]. Fumarate transport via proton symport (2 H), periplasmatic, no gene assigned.
- Fumarate [cytosol] <-> Fumarate [periplasm]. Fumarate transport via diffusion, periplasmatic, no gene assigned.
- Fumarate [periplasm] + H+ [periplasm] -> Fumarate [cytosol] + H+ [cytosol]. fumarate irreversible transport via symport, periplasmatic, no gene assigned.
- fluvstatin-glucuronide [extracellular space] <-> fluvstatin-glucuronide [periplasm]. fluvstatin-glucuronide diffusion extracellular to periplasm, no gene assigned.
- fluvstatin-glucuronide [periplasm] + H+ [periplasm] -> fluvstatin-glucuronide [cytosol] + H+ [cytosol]. Glucuronate transport in via proton symport fluvstatin-glucuronide, periplasmatic, no gene assigned.
- des-isopropyl-dihydro-fluvastatin-tetranor-glucuronide [extracellular space] <-> des-isopropyl-dihydro-fluvastatin-tetranor-glucuronide [periplasm]. des-isopropyl-dihydro-fluvastatin-tetranor-glucuronide diffusion extracellular to periplasm, no gene assigned.
- des-isopropyl-dihydro-fluvastatin-tetranor-glucuronide [periplasm] + H+ [periplasm] -> des-isopropyl-dihydro-fluvastatin-tetranor-glucuronide [cytosol] + H+ [cytosol]. Glucuronate transport in via proton symport des-isopropyl-dihydro-fluvastatin-tetranor-glucuronide, periplasmatic, no gene assigned.
- des-isopropyl-dihydro-fluvastatin-tetranor [cytosol] -> des-isopropyl-dihydro-fluvastatin-tetranor [periplasm]. beta-glucuronidase reaction product export des-isopropyl-dihydro-fluvastatin-tetranor, periplasmatic, no gene assigned.
- des-isopropyl-dihydro-fluvastatin-tetranor [extracellular space] <-> des-isopropyl-dihydro-fluvastatin-tetranor [periplasm]. des-isopropyl-dihydro-fluvastatin-tetranor diffusion extracellular to periplasm, no gene assigned.
- fluvastatin [cytosol] -> fluvastatin [periplasm]. beta-glucuronidase reaction product export fluvastatin, periplasmatic, no gene assigned.
- fluvastatin [extracellular space] <-> fluvastatin [periplasm]. fluvastatin diffusion extracellular to periplasm, no gene assigned.
- D-Glucose 6-phosphate [extracellular space] <-> D-Glucose 6-phosphate [periplasm]. D-Glucose 6-phosphate diffusion extracellular to periplasm, no gene assigned.
- D-Glucose 6-phosphate [periplasm] + 2 phosphate [cytosol] -> D-Glucose 6-phosphate [cytosol] + 2 phosphate [periplasm]. Glucose-6-phosphate transport via phosphate antiport, periplasmatic, no gene assigned.
- D-Galactonate [extracellular space] <-> D-Galactonate [periplasm]. D-Galactonate diffusion extracellular to periplasm, no gene assigned.
- D-Galactonate [periplasm] + H+ [periplasm] <-> D-Galactonate [cytosol] + H+ [cytosol]. D-galactonate transport via proton symport, reversible, periplasmatic, no gene assigned.
- D-Galactarate [extracellular space] <-> D-Galactarate [periplasm]. D-Galactarate diffusion extracellular to periplasm, no gene assigned.
- D-Galactarate [periplasm] + H+ [periplasm] <-> D-Galactarate [cytosol] + H+ [cytosol]. galactarate transport in via proton symport, periplasmatic, no gene assigned.
- galactitol [extracellular space] <-> galactitol [periplasm]. galactitol diffusion extracellular to periplasm, no gene assigned.
- galactitol [periplasm] + Phosphoenolpyruvate [cytosol] -> Galactitol 1-phosphate [cytosol] + Pyruvate [cytosol]. Galactitol transport via PEP:Pyr PTS, periplasmatic, no gene assigned.
- D-Galacturonate [cytosol] + H+ [cytosol] <-> D-Galacturonate [periplasm] + H+ [periplasm]. galacturonate transport in via proton symport, periplasmatic, no gene assigned.
- D-Galacturonate [extracellular space] <-> D-Galacturonate [periplasm]. D-Galacturonate diffusion extracellular to periplasm, no gene assigned.
- D-Galactose [extracellular space] <-> D-Galactose [periplasm]. D-Galactose diffusion extracellular to periplasm, no gene assigned.
- ATP [cytosol] + D-Galactose [periplasm] + H2O [cytosol] -> ADP [cytosol] + D-Galactose [cytosol] + H+ [cytosol] + phosphate [cytosol]. D-galactose transport via ABC system, periplasmatic (EC 3.6.3.17), no gene assigned.
- D-Galactose [periplasm] <-> D-Galactose [cytosol]. Galactose Transport (Uniport), periplasmatic, no gene assigned.
- D-Galactose [periplasm] + 2 H+ [periplasm] -> D-Galactose [cytosol] + 2 H+ [cytosol]. D-Galactose Transport via Proton Symport, periplasmatic, no gene assigned.
- D-Glucosamine [extracellular space] <-> D-Glucosamine [periplasm]. D-Glucosamine diffusion extracellular to periplasm, no gene assigned.
- D-Glucosamine [periplasm] + Phosphoenolpyruvate [cytosol] -> D-Glucosamine 6-phosphate [cytosol] + Pyruvate [cytosol]. D-glucosamine transport via PEP:Pyr PTS, periplasmatic, no gene assigned.
- gamma-butyrobetaine [cytosol] -> gamma-butyrobetaine [periplasm]. gamma-butyrobetaine transport, periplasmatic, no gene assigned.
- glycocholate [extracellular space] <-> glycocholate [periplasm]. Glycocholate diffusion extracellular to periplasm, no gene assigned.
- glucuronide-conjugate of 3-methoxy-acetaminophen [extracellular space] <-> glucuronide-conjugate of 3-methoxy-acetaminophen [periplasm]. glucuronide-conjugate of 3-methoxy-acetaminophen diffusion extracellular to periplasm, no gene assigned.
- glucuronide-conjugate of 3-methoxy-acetaminophen [periplasm] + H+ [periplasm] -> glucuronide-conjugate of 3-methoxy-acetaminophen [cytosol] + H+ [cytosol]. Glucuronate transport in via proton symport glucuronide-conjugate of 3-methoxy-acetaminophen, periplasmatic, no gene assigned.
- D-gluconate [extracellular space] <-> D-gluconate [periplasm]. D-gluconate diffusion extracellular to periplasm, no gene assigned.
- D-gluconate [periplasm] + H+ [periplasm] <-> D-gluconate [cytosol] + H+ [cytosol]. D-gluconate transport via proton symport, reversible, periplasmatic, no gene assigned.
- D-glucarate(2-) [extracellular space] <-> D-glucarate(2-) [periplasm]. D-glucarate(2-) diffusion extracellular to periplasm, no gene assigned.
- D-glucarate(2-) [periplasm] + H+ [periplasm] <-> D-glucarate(2-) [cytosol] + H+ [cytosol]. glucarate transport in via proton symport, periplasmatic, no gene assigned.
- D-glucuronate [extracellular space] <-> D-glucuronate [periplasm]. D-glucuronate diffusion extracellular to periplasm, no gene assigned.
- D-glucuronate [periplasm] + H+ [periplasm] <-> D-glucuronate [cytosol] + H+ [cytosol]. glucuronate transport in via proton symport, periplasmatic, no gene assigned.
- D-glucose [extracellular space] <-> D-glucose [periplasm]. D-glucose diffusion extracellular to periplasm, no gene assigned.
- ATP [cytosol] + D-glucose [periplasm] + H2O [cytosol] -> ADP [cytosol] + D-glucose [cytosol] + H+ [cytosol] + phosphate [cytosol]. D-glucose transport via ABC system, periplasmatic (EC 3.6.3.17), no gene assigned.
- D-glucose [periplasm] + Phosphoenolpyruvate [cytosol] -> D-Glucose 6-phosphate [cytosol] + Pyruvate [cytosol]. D-glucose transport via PEP:Pyr PTS, periplasmatic, no gene assigned.
- L-glutamine [extracellular space] <-> L-glutamine [periplasm]. L-glutamine diffusion extracellular to periplasm, no gene assigned.
- ATP [cytosol] + L-glutamine [periplasm] + H2O [cytosol] -> ADP [cytosol] + L-glutamine [cytosol] + H+ [cytosol] + phosphate [cytosol]. L-glutamine transport via ABC system, periplasmatic (EC 3.6.3.21), no gene assigned.
- L-glutamine [periplasm] + H+ [periplasm] <-> L-glutamine [cytosol] + H+ [cytosol]. L-glutamine reversible transport via proton symport, periplasmatic, no gene assigned.
- Galantamine Glucuronide [extracellular space] <-> Galantamine Glucuronide [periplasm]. Galantamine Glucuronide diffusion extracellular to periplasm, no gene assigned.
- Galantamine Glucuronide [periplasm] + H+ [periplasm] -> Galantamine Glucuronide [cytosol] + H+ [cytosol]. Glucuronate transport in via proton symport Galantamine Glucuronide, periplasmatic, no gene assigned.
- Galantamine [cytosol] -> Galantamine [periplasm]. beta-glucuronidase reaction product export Galantamine, periplasmatic, no gene assigned.
- Galantamine [extracellular space] <-> Galantamine [periplasm]. Galantamine diffusion extracellular to periplasm, no gene assigned.
- L-glutamate [extracellular space] <-> L-glutamate [periplasm]. L-glutamate diffusion extracellular to periplasm, no gene assigned.
- ATP [cytosol] + L-glutamate [periplasm] + H2O [cytosol] -> ADP [cytosol] + L-glutamate [cytosol] + H+ [cytosol] + phosphate [cytosol]. L-glutamate transport via ABC system, periplasmatic (EC 3.6.3.21), no gene assigned.
- L-glutamate [periplasm] + H+ [periplasm] -> L-glutamate [cytosol] + H+ [cytosol]. L-glutamate transport in via proton symport, periplasmatic, no gene assigned.
- L-glutamate [periplasm] + Sodium [periplasm] -> L-glutamate [cytosol] + Sodium [cytosol]. Major Facilitator (Mfs) Tcdb:2.A.18.6.3, periplasmatic, no gene assigned.
- Glycyl-L-asparagine [extracellular space] <-> Glycyl-L-asparagine [periplasm]. Glycyl-L-asparagine diffusion extracellular to periplasm, no gene assigned.
- ATP [cytosol] + Glycyl-L-asparagine [periplasm] + H2O [cytosol] -> ADP [cytosol] + Glycyl-L-asparagine [cytosol] + H+ [cytosol] + phosphate [cytosol]. Glycyl-L-asparagine transport via ABC system, periplasmatic, no gene assigned.
- Glycyl-L-aspartate [extracellular space] <-> Glycyl-L-aspartate [periplasm]. Glycyl-L-aspartate diffusion extracellular to periplasm, no gene assigned.

Subsystem: Transport, periplasmatic